One subsystem of Genome-scale model of Yarrowia lipolytica W29 (yhong075-sketch/iyali26_gem), a genome-scale metabolic model of Yarrowia lipolytica: 5 reactions and 3 genes.

1. hydroxymethylglutaryl CoA synthase, EC 2.3.3.10
   H2O + acetyl-CoA + acetoacetyl-CoA -> CoA + 3-hydroxy-3-methylglutaryl-CoA  (cytoplasm)
   Genes: YALI1_F38116g

2. (R)-3-Hydroxybutanoate:NAD+ oxidoreductase, EC 1.1.1.30
   NAD + (R)-3-Hydroxybutanoate <-> NADH + acetoacetate  (cytoplasm)

3. hydroxymethylglutaryl CoA synthase, EC 2.3.3.10
   H2O + acetyl-CoA + acetoacetyl-CoA -> CoA + 3-hydroxy-3-methylglutaryl-CoA  (mitochondria)
   Genes: YALI1_F38116g

4. hydroxymethylglutaryl-CoA lyase, EC 4.1.3.4
   3-hydroxy-3-methylglutaryl-CoA -> acetyl-CoA + acetoacetate + H+_p+1  (mitochondria)
   Genes: YALI1_B29483g

5. succinyl-CoA:acetoacetate CoA-transferase, EC 2.8.3.5
   succinyl-CoA + acetoacetate + H+_p+1 <-> acetoacetyl-CoA + succinate  (mitochondria)
   Genes: YALI1_F34029g

Subsystem: Synthesis and degradation of ketone bodies